Path2Models BMID000000140347: Glycerolipid metabolism
Organism: Aggregatibacter actinomycetemcomitans ANH9381
5 reactions and 12 genes.
The model assigns no subsystems; reactions are grouped by the KEGG pathway of their KEGG reaction, so a group may be only a fragment of its pathway. Arrows are two-way because the pipeline did not curate directions.

reaction | equation | compartment | EC | gene rule | PMID
MNXR2756_i: ATP:(R)-glycerate 3-phosphotransferase | H(+) + 3-phospho-D-glycerate + ADP <=> D-glycerate + ATP | intracellular | 2.7.1.31 | ANH9381_0246 or MetaCyc_GHNV_234_MONOMER | -
MNXR7806_i: acyl-CoA:1-acyl-sn-glycerol-3-phosphate 2-O-acyltransferase | a 1,2-diacylglycerol-3-phosphate + CoA <=> 1-acyl-sn-glycerol 3-phosphate + acyl-CoA | intracellular | 2.3.1.51 | ANH9381_0129 or MetaCyc_GHNV_122_MONOMER or MetaCyc_GHNV_815_MONOMER | -
MNXR6027_i: acyl-CoA:sn-glycerol-3-phosphate 1-O-acyltransferase | CoA + 1-acyl-sn-glycerol 3-phosphate <=> acyl-CoA + sn-glycerol 3-phosphate(2-) | intracellular | 2.3.1.15 | ANH9381_0195 or ANH9381_0336 or ANH9381_0706 or MetaCyc_GHNV_185_MONOMER or MetaCyc_GHNV_680_MONOMER | -
MNXR1417_i: ATP:1,2-diacylglycerol 3-phosphotransferase | H(+) + a 1,2-diacylglycerol-3-phosphate + ADP <=> ATP + 1,2-diacyl-sn-glycerol | intracellular | 2.7.1.107 | ANH9381_0937 or MetaCyc_GHNV_904_MONOMER | -
MNXR4097_i: 1,2-diacyl-sn-glycerol 3-phosphate phosphohydrolase | 1,2-diacyl-sn-glycerol + phosphate <=> a 1,2-diacylglycerol-3-phosphate + H2O | intracellular | 3.1.3.4, 3.1.3.81 | ANH9381_0937 | -